One subsystem of AGORA2 Streptococcus pneumoniae NorthCarolina6A 23, a genome-scale metabolic model of Streptococcus pneumoniae NorthCarolina6A 23, version 2.01: 20 reactions and 22 genes.

reaction | equation | compartment | EC | gene rule | PMID
Methyltransferase | 5 Methyltetrahydropteroyltri L glutamate + S-Adenosyl-L-homocysteine + H+ ⇌ S-Adenosyl-L-methionine + Tetrahydropteroyltri L glutamate | cytosol | 2.1.1.- | SPAR146_RS06510 | -
S-adenosylhomocysteine nucleosidase reversible | S-Adenosyl-L-homocysteine + H2O ⇌ Adenine + S-Ribosyl-L-homocysteine | cytosol | 3.2.2.9 | SPAR146_RS08410 and SPAR146_RS08410 | -
S-ribosylhomocysteine cleavage enzyme | S-Ribosyl-L-homocysteine → 4,5-dihydroxy-2,3-pentanedione + L-homocysteine | cytosol | 4.4.1.21 | SPAR146_RS05390 | -
O-Acetyl-L-homoserine acetate-lyase | O-Acetyl-L-homoserine + Reduced thioredoxin + thiosulfate(2-) ⇌ Acetate + H+ + L-homocysteine + Sulfite + Oxidized thioredoxin | cytosol | 2.5.1.49 | SPAR146_RS15505 | -
cysteine synthase (Thiosulfate) | O-Acetyl-L-serine + Reduced thioredoxin + thiosulfate(2-) ⇌ Acetate + L-cysteine + H+ + Sulfite + Oxidized thioredoxin | cytosol | 2.5.1.47 | SPAR146_RS14385 | -
Cysteine Desulfhydrase | L-cysteine + H2O → Hydrogen sulfide + Ammonium + Pyruvate | cytosol | 4.4.1.1 | SPAR146_RS06870 | -
O-acetylhomoserine (thiol)-lyase | O-Acetyl-L-homoserine + Hydrogen sulfide → Acetate + H+ + L-homocysteine | cytosol | 2.5.1.49 | 760887.3.1238.peg or 760887.3.1239.peg | -
Cystathionine Beta-Synthase | L-homocysteine + L-serine → L-cystathionine + H2O | cytosol | 4.2.1.22 | 760887.3.2239_5.peg | -
cystathionine b-lyase | L-cystathionine + H2O → L-homocysteine + Ammonium + Pyruvate | cytosol | 4.4.1.8 | 760887.3.1526_18.peg or 760887.3.708_18.peg | -
5 methyltetrahydropteroyltriglutamate homocysteine S methyltransferase | 5 Methyltetrahydropteroyltri L glutamate + L-homocysteine → L-methionine + Tetrahydropteroyltri L glutamate | cytosol | 2.1.1.14 | 760887.3.627_18.peg | -
Methionine Adenosyltransferase | ATP + H2O + L-methionine → S-Adenosyl-L-methionine + phosphate + Diphosphate | cytosol | 2.5.1.6 | SPAR146_RS07270 | -
L-methionine-S-oxide reductase, reversible | L-Methionine Sulfoxide + Reduced thioredoxin ⇌ H2O + L-methionine + Oxidized thioredoxin | cytosol | 1.8.4.13, 1.8.4.14 | SPAR146_RS10050 or SPAR146_RS06810 | -
O-succinylhomoserine lyase reversible | L-cysteine + O-Succinyl-L-homoserine ⇌ L-cystathionine + H+ + Succinate | cytosol | 4.2.99.9 | SPAR146_RS10765 | -
cysteine synthase | O-Acetyl-L-serine + Hydrogen sulfide → Acetate + L-cysteine + H+ | cytosol | 2.5.1.47 | 760887.3.2239_5.peg | -
O-Acetyl-L-homoserine succinate-lyase (adding cysteine) | O-Acetyl-L-homoserine + L-cysteine → Acetate + L-cystathionine + H+ | cytosol | 2.5.1.48 | 760887.3.1527.peg | -
O-succinylhomoserine lyase (H2S), irreversible | Hydrogen sulfide + O-Succinyl-L-homoserine → H+ + L-homocysteine + Succinate | cytosol | 4.2.99.9 | SPAR146_RS15505 | -
homoserine O-succinyltransferase | L-homoserine + Succinyl-CoA → CoA + O-Succinyl-L-homoserine | cytosol | 2.3.1.46 | 760887.3.1583.peg | -
O-succinylhomoserine lyase (elimination) | H2O + O-Succinyl-L-homoserine → 2-Oxobutanoate + H+ + Ammonium + Succinate | cytosol | - | SPAR146_RS10765 | -
Serine acetyltransferase (EC 2.3.1.30) | Acetyl-CoA + L-serine → O-Acetyl-L-serine + CoA | cytosol | 2.3.1.30 | 760887.3.2097_3.peg or 760887.3.630_1.peg | -
L-Serine Ammonia-Lyase Ec:4.3.1.17 | L-serine → Ammonium + Pyruvate | cytosol | 4.3.1.17 | SPAR146_RS04295 and SPAR146_RS04290 | -

Genes: SPAR146_RS06510, SPAR146_RS08410, 760887.3.1238.peg, 760887.3.1239.peg, SPAR146_RS15505, SPAR146_RS06870, 760887.3.2239_5.peg, SPAR146_RS14385, 760887.3.1526_18.peg, 760887.3.708_18.peg, 760887.3.1583.peg, SPAR146_RS07270, 760887.3.1527.peg, SPAR146_RS10050, SPAR146_RS06810, 760887.3.627_18.peg, SPAR146_RS05390, 760887.3.2097_3.peg, 760887.3.630_1.peg, SPAR146_RS10765, SPAR146_RS04295, SPAR146_RS04290

Subsystem: Methionine and cysteine metabolism